One subsystem of Generated by homology with MetaCyc database (JunGeng/Microbiota-D3), a genome-scale metabolic model of Streptococcus thermophilus JIM 8232: 4 reactions and 5 genes.

- beta-D-galactopyranose <-> alpha-D-galactopyranose in the system. mutarotase;galactose-1-epimerase;Aldose 1-epimerase;aldose-1-epimerase (EC 5.1.3.3), encoded by WP_011226269.1.
- alpha-D-galactopyranose + ATP <-> ADP + alpha-D-galactose 1-phosphate + H+ in the system. galactokinase (EC 2.7.1.6), encoded by WP_014621783.1.
- UDP-alpha-D-glucose <-> UDP-alpha-D-galactose in the system. UDP-glucose 4-epimerase;UDP-galactose 4-epimerase;UDP-D-glucose/UDP-D-galactose 4-epimerase;UDP-glucose-4-epimerase (EC 5.1.3.2), encoded by WP_011681394.1 or WP_014621668.1.
- alpha-D-glucopyranose 1-phosphate <-> D-glucose-6-phosphate in the system. phosphoglucomutase;alpha-phosphoglucomutase (EC 5.4.2.2), encoded by WP_011681046.1.

Subsystem: D-galactose degradation I (Leloir pathway)